Selenocompound metabolism in Shewanella sp. (strain MR-4)
Subsystem of Path2Models BMID000000141015, a genome-scale metabolic model of Shewanella sp. (strain MR-4). It holds 14 reactions and 19 genes.
The model assigns no subsystems; reactions are grouped by the KEGG pathway of their KEGG reaction, so a group may be only a fragment of its pathway. Arrows are two-way because the pipeline did not curate directions.

1. Hydrogen selenide:NADP+ oxidoreductase (MNXR15372_i), EC 1.8.1.2, 1.8.1.9
   2 H(+) + 3 H2O + 3 NADP(+) + hydrogen selenide <-> 5 H(+) + selenous acid + 3 NADPH  (intracellular)
   Genes: Shewmr4_1959
   KEGG R03596

2. R09367 (MNXR61124_i)
   H(+) + selenous acid + 4 glutathione <-> glutathione disulfide(2-) + 3 H2O + selenodiglutathione(2-)  (intracellular)
   KEGG R09367

3. ATP:selenide, water phosphotransferase (MNXR4805_i), EC 2.7.9.3
   H2O + ATP + hydrogen selenide <-> H(+) + selenophosphate + AMP + phosphate  (intracellular)
   Genes: Shewmr4_0175 or MetaCyc_GI2N_181_MONOMER
   KEGG R03595

4. selenophosphate:L-seryl-tRNASec selenium transferase (MNXR55909_i), EC 2.9.1.1
   H(+) + phosphate + L-selenocysteinyl-tRNA(Sec) <-> selenophosphate + L-seryl-tRNA(Sec)  (intracellular)
   Genes: Shewmr4_0106 or MetaCyc_GI2N_110_MONOMER or MetaCyc_GI2N_180_MONOMER
   KEGG R08219

5. L-selenocysteine selenide-lyase (L-alanine-forming) (MNXR57189_i), EC 4.4.1.16
   H(+) + L-alanine zwitterion + an oxidized electron acceptor + hydrogen selenide <-> AH2 + L-selenocysteine zwitterion  (intracellular)
   Genes: Shewmr4_3131
   KEGG R03599

6. O-phosphorylhomoserine:selenocysteine Se-(3-amino-3-carboxypropyl)transferase (MNXR15849_i), EC 2.5.1.-, 2.5.1.48
   H(+) + O-phosphonato-L-homoserine(2-) + L-selenocysteine zwitterion <-> H(+) + L-selenocystathionine + phosphate  (intracellular)
   Genes: Shewmr4_3439
   KEGG R04944

7. O4-succinyl-L-homoserine:L-selenocysteine Se-(3-amino-3-carboxypropyl)transferase (MNXR11613_i), EC 2.5.1.48
   H(+) + L-selenocystathionine + succinate(2-) <-> L-selenocysteine zwitterion + O-succinyl-L-homoserinate(1-)  (intracellular)
   Genes: Shewmr4_3439
   KEGG R04946

8. Selenocystathionine L-homocysteine-lyase (deaminating) (MNXR15847_i), EC 4.4.1.8
   2 H(+) + NH4(+) + pyruvate + selenohomocysteine <-> 2 H(+) + L-selenocystathionine + H2O  (intracellular)
   Genes: Shewmr4_2204 or MetaCyc_GI2N_2306_MONOMER
   KEGG R04941

9. ATP:selenate adenylyltransferase (MNXR55908_i), EC 2.7.7.4
   2 H(+) + selenic acid + ATP <-> 2 H(+) + diphosphate(3-) + adenosine 5'-phosphoselenate  (intracellular)
   Genes: Shewmr4_3071 or Shewmr4_3072 or MetaCyc_GI2N_3196_MONOMER or MetaCyc_GI2N_3197_MONOMER
   KEGG R04929

10. Selenomethionine:tRNAMet ligase (AMP-forming) (MNXR59708_i), EC 6.1.1.10
   diphosphate(3-) + AMP + Sem-tRNA(Met) <-> L-selenomethionine + ATP + tRNA(Met)  (intracellular)
   Genes: Shewmr4_1655
   KEGG R04773

11. Selenomethionine methanethiol-lyase (deaminating) (MNXR59707_i), EC 4.4.1.1, 4.4.1.11
   NH4(+) + 2-oxobutanoate + methylselenol <-> L-selenomethionine + H2O  (intracellular)
   Genes: Shewmr4_2477
   KEGG R04770

12. 5-methyltetrahydropteroyltri-L-glutamate:L-selenohomocysteine Se-methyltransferase (MNXR61122_i), EC 2.1.1.13, 2.1.1.14
   5 H(+) + L-selenomethionine + tetrahydropteroyltri-L-glutamate(4-) <-> 5 H(+) + selenohomocysteine + 5-methyltetrahydropteroyltri-L-glutamate(4-)  (intracellular)
   Genes: Shewmr4_0838 or Shewmr4_3299 or MetaCyc_GI2N_3425_MONOMER
   KEGG R09365

13. Se-methyl-L-selenocysteine methaneselenol-lyase (deaminating; pyruvate-forming) (MNXR61123_i), EC 4.4.1.16
   H2O + Se-methyl-L-selenocysteine zwitterion <-> NH4(+) + pyruvate + methylselenol  (intracellular)
   Genes: Shewmr4_3131
   KEGG R09366

14. methaneselenol:NADP+ oxidoreductase (MNXR61128_i), EC 1.8.1.9
   2 H2O + 2 NADP(+) + methylselenol <-> 2 H(+) + Methylselenic acid + 2 NADPH  (intracellular)
   Genes: Shewmr4_1959
   KEGG R09372

Genes: Shewmr4_1959, Shewmr4_0175, MetaCyc_GI2N_181_MONOMER, Shewmr4_2477, Shewmr4_1655, Shewmr4_3439, Shewmr4_3131, Shewmr4_3071, Shewmr4_3072, MetaCyc_GI2N_3196_MONOMER, MetaCyc_GI2N_3197_MONOMER, Shewmr4_0106, MetaCyc_GI2N_110_MONOMER, MetaCyc_GI2N_180_MONOMER, Shewmr4_2204, MetaCyc_GI2N_2306_MONOMER, Shewmr4_0838, Shewmr4_3299, MetaCyc_GI2N_3425_MONOMER